Gut microbiome atlas model msp_0005: Reactions with no subsystem (part 3 of 4)
Organism: Escherichia coli (metagenomic species pangenome msp_0005)
692 reactions.

340. Cortisol delta5-delat4-isomerase, EC 1.1.1.145, 5.3.3.1
   NADPH + H+ + Cortisol ⇌ NADP + 11beta,17alpha,21-Trihydroxypregnenolone  (cytosol)

341. D-O-Phosphoserine phosphohydrolase, EC 3.1.3.3
   H2O + D-O-Phosphoserine → Phosphate + H+ + D-Serine  (cytosol)

342. 2-Propyn-1-al:NAD+ oxidoreductase, EC 1.2.1.3
   H2O + NAD + 2-Propyn-1-al → NADH + 2 H+ + Propynoate  (cytosol)

343. dTDPglucose 4-epimerase, EC 5.1.3.2
   dTDPglucose ⇌ dTDP-galactose  (cytosol)

344. 2-Acetolactate methylmutase, EC 5.4.99.3, 1.1.1.86
   2-Oxo-3-hydroxyisovalerate → ALCTT  (cytosol)

345. 2-Acetolactate carboxy-lyase, EC 4.1.1.5
   H+ + ALCTT ⇌ CO2 + ACTN  (cytosol)

346. 3'-Ribonucleotide phosphohydrolase, EC 3.1.3.6
   H2O + 3'-Ribonucleotide → Phosphate + H+ + Ribonucleoside  (cytosol)

347. 3beta-Hydroxy-delta5-steroid:NAD+ 3-oxidoreductase, EC 1.1.1.145
   NADH + H+ + 3-Oxo-delta5-steroid → NAD + 3beta-Hydroxy-delta5-steroid  (cytosol)

348. 17alpha-Hydroxypregnenolone:NADP+ 3-oxidoreductase, EC 1.1.1.145, 5.3.3.1
   NADP + 17alpha-Hydroxypregnenolone ⇌ NADPH + H+ + 17alpha-Hydroxyprogesterone  (cytosol)

349. 1-Palmitoylglycerol-3-phosphate:NADP+ oxidoreductase, EC 1.1.1.101
   NADPH + H+ + Palmitoylglycerone phosphate → NADP + 1-Palmitoylglycerol 3-phosphate  (cytosol)

350. Nucleoside-2',3'-cyclic-phosphate 3'-nucleotidohydrolase, EC 3.1.4.16
   H2O + 2',3'-Cyclic nucleotide → Nucleoside 3'-phosphate  (cytosol)

351. Hydrogen selenide:NADP+ oxidoreductase, EC 1.8.1.2
   4 NADPH + 2 H+ + Selenite → 3 H2O + 4 NADP + Selenide  (cytosol)

352. Galactosylglycerol galactohydrolase, EC 3.2.1.23
   H2O + Galactosylglycerol → Glycerol + Galactose  (cytosol)

353. Glycerol hydro-lyase, EC 4.2.1.30
   Glycerol → H2O + Lactaldehyde  (cytosol)

354. (S,S)-Butane-2,3-diol:NAD+ oxidoreductase, EC 1.1.1.76
   NAD + (S,S)-2,3-Butanediol ⇌ NADH + H+ + (S)-Acetoin  (cytosol)

355. Digalactosylceramide galactohydrolase, EC 3.2.1.22
   H2O + Digalactosylceramide → Galactose + Cerebroside  (cytosol)

356. L-Glutaminyl-peptide gamma-gluramyltransferase (cyclizing), EC 2.3.2.5
   H+ + L-Glutaminyl-peptide → NH3 + 5-Oxoprolyl-peptide  (cytosol)

357. N-Acetylmuramoyl-Ala amidohydrolase, EC 3.5.1.28
   H2O + N-Acetylmuramoyl-Ala ⇌ L-Alanine + N-Acetyl-D-muramoate  (cytosol)

358. N-Acetylmuramoyl-Ala amidohydrolase, EC 3.5.1.28
   H2O + N-Acetylmuramoyl-Ala ⇌ L-Alanine + N-Acetylmuramate  (cytosol)

359. 21-Hydroxypregnenolone:NADP+ 3-oxidoreductase, EC 1.1.1.145, 5.3.3.1
   NADP + 21-Hydroxypregnenolone ⇌ NADPH + H+ + DOC  (cytosol)

360. Trihexosylceramide N-acetylhexosaminohydrolase, EC 3.2.1.52
   H2O + Globoside → N-Acetyl-D-chondrosamine + Trihexosylceramide  (cytosol)

361. 3-Phospho-D-erythronate hydro-lyase, EC 4.2.1.11
   3-Phospho-D-erythronate ⇌ H2O + Phosphoenol-4-deoxy-3-tetrulosonate  (cytosol)

362. (S)-4-Amino-5-oxopentanoate:NADP+ 5-oxidoreductase, EC 1.2.1.41
   NADP + Phosphate + L-Glutamate1-semialdehyde ⇌ NADPH + L-Glutamyl 1-phosphate  (cytosol)

363. Androstan-3alpha,17beta-diol:NAD+ oxidoreductase, EC 1.1.1.53
   NADH + H+ + Androstanolone → NAD + Androstan-3alpha,17beta-diol  (cytosol)

364. Glycoprotein-N-acetyl-D-glucosaminyl-phospho-D-mannose, EC 3.1.4.45
   H2O + Glycoprotein N-acetyl-D-glucosaminyl-phospho-D-mannose → N-Acetyl-D-glucosamine + Glycoprotein phospho-D-mannose  (cytosol)

365. beta-D-Galactopyranosyl-(13)-N-acetyl-D-hexosamine:phosphate, EC 2.4.1.211
   Phosphate + H+ + Lacto-N-biose ⇌ N-Acetyl-D-glucosamine + D-Galactose 1-phosphate  (cytosol)

366. ATP:N-acetyl-D-glucosamine 1-phosphotransferase, EC 2.7.1.162
   ATP + N-Acetyl-D-glucosamine ⇌ ADP + N-Acetyl-D-glucosamine1-phosphate  (cytosol)

367. N-acetyl-D-glucosamine 1-phosphatase (periplasm), EC 3.1.3.10
   H2O + N-Acetyl-D-glucosamine1-phosphate → Phosphate + H+ + N-Acetyl-D-glucosamine  (cytosol)

368. D-galactose 1-phosphatase, EC 3.1.3.10
   H2O + D-Galactose 1-phosphate → Phosphate + H+ + Galactose  (cytosol)

369. 3beta-hydroxy-4beta-methyl-5alpha-cholest-7-ene-4alpha-, EC 1.1.1.170
   NAD + 3beta-Hydroxy-4beta-methyl-5alpha-cholest-7-ene-4alpha-carboxylate ⇌ NADH + CO2 + 4alpha-Methyl-5alpha-cholest-7-en-3-one  (cytosol)

370. 3beta-hydroxy-4beta-methyl-5alpha-cholest-7-ene-4alpha-, EC 1.1.1.170
   NADP + 3beta-Hydroxy-4beta-methyl-5alpha-cholest-7-ene-4alpha-carboxylate ⇌ NADPH + CO2 + 4alpha-Methyl-5alpha-cholest-7-en-3-one  (cytosol)

371. 1-(1-Alkenyl)-sn-glycero-3-phosphocholine acylhydrolase, EC 3.1.1.5
   H2O + 1-Alkenylglycerophosphocholine → H+ + Glycerophosphocholine + Alkenate  (cytosol)

372. UDPgalactose:beta-D-galactosyl-1,4-N-acetyl-D-glucosamine, EC 2.4.1.87
   UDP-galactose + N-Acetyllactosamine ⇌ UDP + alpha-D-Galactosyl-1,3-beta-D-galactosyl-1,4-N-acetyl-D-glucosamine  (cytosol)

373. UDPgalactose:beta-D-galactosyl-beta-1,4-N-acetyl-D-glucosaminyl-, EC 2.4.1.87
   UDP-galactose + beta-D-Galactosyl-beta-1,4-N-acetyl-D-glucosaminylglycopeptide ⇌ UDP + alpha-D-Galactosyl-1,3-D-galactosylbeta-1,4-N-acetyglucosaminyl- glycopeptide  (cytosol)

374. 16alpha-Hydroxyandrost-4-ene-3,17-dione delta5-delat4-isomerase, EC 1.1.1.145, 5.3.3.1
   NADPH + H+ + 4-Androsten-16alpha-ol-3,17-dione ⇌ NADP + 16alpha-Hydroxydehydroepiandrosterone  (cytosol)

375. ATP:L-methione S-adenosyltransferase, EC 2.5.1.6
   H2O + ATP + Selenomethionine ⇌ Phosphate + PPi + Se-Adenosylselenomethionine  (cytosol)

376. dTDP-6-deoxy-L-mannose:NADP+ 4-oxidoreductase, EC 1.1.1.133
   NADPH + H+ + GDP-4-oxo-L-rhamnose → NADP + GDP-L-rhamnose  (cytosol)

377. rxn03282, EC 1.1.1.1
   NAD + 5beta-Cholestane-3alpha,7alpha,26-triol ⇌ NADH + H+ + 3alpha,7alpha-Dihydroxy-5beta-cholestan-26-al  (cytosol)

378. 3alpha,7alpha-Dihydroxy-5beta-cholestan-26-al:NAD+ oxidoreductase, EC 1.2.1.3
   H2O + NAD + 3alpha,7alpha-Dihydroxy-5beta-cholestan-26-al → NADH + 2 H+ + 3alpha,7alpha-Dihydroxy-5beta-cholestanate  (cytosol)

379. 11-Deoxycortisol delta5-delat4-isomerase, EC 1.1.1.145, 5.3.3.1
   NADPH + H+ + Cortodoxone ⇌ NADP + 17alpha,21-Dihydroxypregnenolone  (cytosol)

380. ATP:adenylylsulfate 3'-phosphotransferase, EC 2.7.1.25
   ATP + Adenylylselenate ⇌ ADP + H+ + 3'-Phosphoadenylylselenate  (cytosol)

381. Se-Adenosylselenohomocysteine hydrolase, EC 3.3.1.1
   H2O + Se-Adenosylselenohomocysteine ⇌ Adenosine + Selenohomocysteine  (cytosol)

382. Bilirubin beta-diglucuronide glucuronosohydrolase, EC 3.2.1.31
   2 H2O + 4 H+ + Bilirubin-bisglucuronoside → 2 Glucuronate + D-Urobilinogen  (cytosol)

383. Undecaprenyl-diphospho-N-acetylmuramoyl-(N-acetylglucosamine)-, EC 6.3.1.2
   ATP + NH3 + Undecaprenyl-diphospho-N-acetylmuramoyl--N-acetylglucosamine-L-ala-D-glu-meso-2-6-diaminopimeloyl-D-ala-D-ala → ADP + Phosphate + H+ + Undecaprenyl-diphospho-N-acetylmuramoyl-(N-acetylglucosamine)-L-alanyl-D-glutaminyl-meso-2,6-diaminopimeloyl-D-alanyl-D-alanine  (cytosol)

384. Gal-beta1->3GalNAc-beta1->4Gal-beta1->4Glc-beta1->1'Cer, EC 3.2.1.23
   H2O + GA1 → Galactose + GA2  (cytosol)

385. beta-D-Galactosyl-1,4-beta-D-glucosylceramide, EC 3.2.1.52
   H2O + GA2 → N-Acetyl-D-chondrosamine + LacCer  (cytosol)

386. Acylneuraminyl hydrolase, EC 3.2.1.18
   H2O + GQ1 → Neu5Ac + GT1b  (cytosol)

387. rxn03467, EC 3.2.1.18
   H2O + GT1b → Neu5Ac + GD1b  (cytosol)

388. Mercaptoethanol:cyanide sulfurtransferase, EC 2.8.1.2
   HCN + Thioglycol ⇌ H+ + Ethanol + Thiocyanate  (cytosol)

389. rxn03548, EC 1.1.1.1
   trans-3-Chloro-2-propene-1-ol → 2 H+ + 3-Chloroallyl aldehyde  (cytosol)

390. ADPglucose:sn-glycerol-3-phosphate 2-beta-D-glucosyltransferase, EC 1.2.1.3
   H2O + 3-Chloroallyl aldehyde → 3 H+ + cis-3-Chloroacrylic acid  (cytosol)

391. rxn03549, EC 1.1.1.1
   cis-3-Chloro-2-propene-1-ol → 2 H+ + 3-Chloroallyl aldehyde  (cytosol)

392. Methylmalonyl-CoA carboxy-lyase, EC 4.1.1.9
   H+ + Methylmalonyl-CoA → CO2 + Propionyl-CoA  (cytosol)

393. trans-hexaprenyltranstransferase, EC 2.5.1.30
   Isopentenyldiphosphate + all-trans-Hexaprenyl diphosphate → PPi + all-trans-Heptaprenyl diphosphate  (cytosol)

394. rxn12008, EC 2.5.1.-
   Isopentenyldiphosphate + all-trans-Heptaprenyl diphosphate → PPi + Farnesylfarnesylgeraniol  (cytosol)

395. (E)-octaprenyl-diphosphate:isopentenyl-diphosphate, EC 2.5.1.11
   Isopentenyldiphosphate + Farnesylfarnesylgeraniol → PPi + Solanesyl diphosphate  (cytosol)

396. (E)-nonaprenyl-diphosphate:isopentenyl-diphosphatenonaprenyltranstransferase, EC 2.5.1.-
   Isopentenyldiphosphate + Solanesyl diphosphate → PPi + all trans Decaprenyl diphosphate  (cytosol)

397. di-trans,poly-cis-decaprenyl-diphosphate:isopentenyl-diphosphate, EC 2.5.1.31
   Isopentenyldiphosphate + all trans Decaprenyl diphosphate → PPi + Bactoprenyl diphosphate  (cytosol)

398. murein polymerizing transglycosylase 2 (three linked units)
   Undecaprenyl-diphospho-N-acetylmuramoyl--N-acetylglucosamine-L-ala-D-glu-meso-2-6-diaminopimeloyl-D-ala-D-ala + two linked disacharide pentapeptide murein units (uncrosslinked, middle of chain) ⇌ Bactoprenyl diphosphate + three linked disacharide pentapeptide murein units (uncrosslinked, middle of chain)  (cytosol)

399. murein crosslinking transpeptidase 1A:(A2pm->D-ala) (periplasm)
   three linked disacharide pentapeptide murein units (uncrosslinked, middle of chain) ⇌ 2 D-Alanine + three disacharide linked murein units (pentapeptide crosslinked tetrapeptide (A2pm->D-ala) tetrapeptide corsslinked tetrapeptide (A2pm->D-ala)) (middle of chain)  (cytosol)

400. murein D,D-carboxypeptidase (murein5px4p) (periplasm), EC 3.4.16.4
   H2O + two disacharide linked murein units, pentapeptide crosslinked tetrapeptide (A2pm->D-ala) (middle of chain) ⇌ D-Alanine + two disacharide linked murein units, tetrapeptide corsslinked tetrapeptide (A2pm->D-ala) (middle of chain)  (cytosol)

401. murein D,D-carboxypeptidase (murein5px4px4p) (periplasm), EC 3.4.16.4
   H2O + three disacharide linked murein units (pentapeptide crosslinked tetrapeptide (A2pm->D-ala) tetrapeptide corsslinked tetrapeptide (A2pm->D-ala)) (middle of chain) ⇌ D-Alanine + three disacharide linked murein units (tetrapeptide crosslinked tetrapeptide (A2pm->D-ala) & tetrapeptide corsslinked tetrapeptide (A2pm->D-ala)) (middle of chain)  (cytosol)

402. murein D,D-carboxypeptidase (murein5p5p) (periplasm), EC 3.4.16.4
   H2O + two linked disacharide pentapeptide murein units (uncrosslinked, middle of chain) ⇌ D-Alanine + two linked disacharide pentapeptide and tetrapeptide murein units (uncrosslinked, middle of chain)  (cytosol)

403. murein D,D-carboxypeptidase (murein5p4p) (periplasm), EC 3.4.16.4
   H2O + two linked disacharide pentapeptide and tetrapeptide murein units (uncrosslinked, middle of chain) ⇌ D-Alanine + two linked disacharide tetrapeptide murein units (uncrosslinked, middle of chain)  (cytosol)

404. murein D,D-carboxypeptidase (murein5p3p) (periplasm), EC 3.4.16.4
   H2O + two linked disacharide pentapeptide and tripeptide murein units (uncrosslinked, middle of chain) ⇌ D-Alanine + two linked disacharide tetrapeptide and tripeptide murein units (uncrosslinked, middle of chain)  (cytosol)

405. murein L,D-carboxypeptidase (murein4p4p) (periplasm), EC 3.4.17.13
   H2O + two linked disacharide tetrapeptide murein units (uncrosslinked, middle of chain) ⇌ D-Alanine + two linked disacharide tetrapeptide and tripeptide murein units (uncrosslinked, middle of chain)  (cytosol)

406. murein L,D-carboxypeptidase (murein4p3p) (periplasm), EC 3.4.17.13
   H2O + two linked disacharide tetrapeptide and tripeptide murein units (uncrosslinked, middle of chain) ⇌ D-Alanine + two linked disacharide tripeptide murein units (uncrosslinked, middle of chain)  (cytosol)

407. D-alanine-poly(phosphoribitol) ligase, EC 6.1.1.13
   45 ATP + 45 D-Alanine + Prenol-45n teichoic acid → 45 PPi + 45 AMP + Prenol-45n teichoic acid-alanine substituted  (cytosol)

408. Teichoic acid (D-alanine substituted) export, EC 3.6.3.40
   Prenol-45n teichoic acid-alanine substituted + Peptidoglycan polymer (n-1 subunits) → Undecaprenylphosphate + glycerol teichoic acid (n=45), linked, D-ala substituted  (cytosol)

409. murein D,D-endopeptidase (murein5px4p) (periplasm)
   H2O + two disacharide linked murein units, pentapeptide crosslinked tetrapeptide (A2pm->D-ala) (middle of chain) ⇌ two linked disacharide pentapeptide and tetrapeptide murein units (uncrosslinked, middle of chain)  (cytosol)

410. (R)-2-Hydroxyacid:NADP+ oxidoreductase, EC 1.1.1.272
   NADP + (S)-3-Sulfolactate ⇌ NADPH + H+ + 3-Sulfopyruvate  (cytosol)

411. reduced-riboflavin:NADP+ oxidoreductase, EC 1.5.1.30
   NADPH + H+ + Riboflavin → NADP + Reduced riboflavin  (cytosol)

412. S-adenosyl-L-methionine:(E)-prop-1-ene-1,2,3-tricarboxylate, EC 2.1.1.144
   S-Adenosyl-L-methionine + trans-Aconitate → S-Adenosyl-homocysteine + (E)-3-(Methoxycarbonyl)pent-2-enedioate  (cytosol)

413. ferreirin:NADP+ oxidoreductase, EC 1.3.1.45
   NADPH + H+ + Dehydroferreirin ⇌ NADP + Ferreirin  (cytosol)

414. rxn04866, EC 1.1.1.271
   NADPH + H+ + GDP-4-keto-6-L-deoxygalactose → NADP + GDP-L-fucose  (cytosol)

415. GDP-L-fucose:beta-D-galactosyl-N-acetyl-D-glucosaminyl-R, EC 2.4.1.65
   GDP-L-fucose + 1,3-beta-D-Galactosyl-N-acetyl-D-glucosaminyl-R ⇌ GDP + 1,3-beta-D-Galactosyl-(alpha-1,4-L-fucosyl)-N-acetyl-D-glucosaminyl- R  (cytosol)

416. GDP-L-fucose:1,4-beta-D-galactosyl-N-acetyl-D-glucosaminyl-R, EC 2.4.1.152
   GDP-L-fucose + 1,4-beta-Galactosyl-N-acetyl-D-glucosaminyl-R ⇌ GDP + 1,4-beta-D-Galactosyl-(alpha-1,3-L-fucosyl)-N-acetyl-D-glucosaminyl- R  (cytosol)

417. GDP-L-fucose:beta-D-galactosyl-R 2-fucosyltransferase, EC 2.4.1.69
   GDP-L-fucose + beta-D-Galactosyl-R ⇌ GDP + alpha-L-Fucosyl-1,2-beta-D-galactosyl-R  (cytosol)

418. L-iditol:NAD+ 2-oxidoreductase, EC 1.1.1.14
   NADH + H+ + L-Sorbose → NAD + L-Iditol  (cytosol)

419. CoA:NADP+ oxidoreductase, EC 1.8.1.14
   NADPH + H+ + CoA-disulfide → NADP + 2 CoA  (cytosol)

420. 5'-ribonucleotide phosphohydrolase, EC 3.1.3.5
   H2O + 5'-Ribonucleotide → Phosphate + H+ + Ribonucleoside  (cytosol)

421. S-prenyl-L-cysteine:oxygen oxidoreductase, EC 1.8.3.5
   H2O + O2 + Prenyl-L-cysteine → H2O2 + L-Cysteine + Prenal  (cytosol)

422. KAS1, EC 2.3.1.41
   10 NADPH + 14 H+ + 5 Malonyl-CoA + Isobutyryl-CoA → 4 H2O + 10 NADP + 6 CoA + 5 CO2 + fa1  (cytosol)

423. FACOAL140(ISO), EC 6.2.1.3
   ATP + CoA + H+ + fa1 → PPi + AMP + fa1coa  (cytosol)

424. fatty-acid--CoA ligase (Iso-C14:0), EC 6.2.1.3
   ATP + CoA + H+ + fa1 → PPi + AMP + Iso-C14:0 CoA  (cytosol)

425. KAS11, EC 2.3.1.41
   12 NADPH + 17 H+ + 6 Malonyl-CoA + Isovaleryl-CoA → 5 H2O + 12 NADP + 7 CoA + 6 CO2 + fa11  (cytosol)

426. FACOAL170(ISO), EC 6.2.1.3
   ATP + CoA + H+ + fa11 → PPi + AMP + fa11coa  (cytosol)

427. fatty-acid--CoA ligase (Iso-C17:0), EC 6.2.1.3
   ATP + CoA + H+ + fa11 → PPi + AMP + Iso-C17:0 CoA  (cytosol)

428. KAS12, EC 2.3.1.41
   12 NADPH + 17 H+ + 6 Malonyl-CoA + 2-Methylbutyryl-CoA → 5 H2O + 12 NADP + 7 CoA + 6 CO2 + fa12  (cytosol)

429. FACOAL170(anteiso), EC 6.2.1.3
   ATP + CoA + H+ + fa12 → PPi + AMP + fa12coa  (cytosol)

430. fatty-acid--CoA ligase (anteiso-C17:0), EC 6.2.1.3
   ATP + CoA + H+ + fa12 → PPi + AMP + Anteiso-C17:0 CoA  (cytosol)

431. KAS3, EC 2.3.1.41
   10 NADPH + 14 H+ + 5 Malonyl-CoA + Isovaleryl-CoA → 4 H2O + 10 NADP + 6 CoA + 5 CO2 + fa3  (cytosol)

432. FACOAL150(ISO), EC 6.2.1.3
   ATP + CoA + H+ + fa3 → PPi + AMP + fa3coa  (cytosol)

433. fatty-acid--CoA ligase (Iso-C15:0), EC 6.2.1.3
   ATP + CoA + H+ + fa3 → PPi + AMP + Iso-C15:0 CoA  (cytosol)

434. KAS4, EC 2.3.1.41
   10 NADPH + 14 H+ + 5 Malonyl-CoA + 2-Methylbutyryl-CoA → 4 H2O + 10 NADP + 6 CoA + 5 CO2 + fa4  (cytosol)

435. FACOAL150(anteiso), EC 6.2.1.3
   ATP + CoA + H+ + fa4 → PPi + AMP + fa4coa  (cytosol)

436. fatty-acid--CoA ligase (anteiso-C15:0), EC 6.2.1.3
   ATP + CoA + H+ + fa4 → PPi + AMP + Anteiso-C15:0 CoA  (cytosol)

437. KAS6, EC 2.3.1.41
   12 NADPH + 17 H+ + 6 Malonyl-CoA + Isobutyryl-CoA → 5 H2O + 12 NADP + 7 CoA + 6 CO2 + fa6  (cytosol)

438. FACOAL160(ISO), EC 6.2.1.3
   ATP + CoA + H+ + fa6 → PPi + AMP + fa6coa  (cytosol)

439. fatty-acid--CoA ligase (Iso-C16:0), EC 6.2.1.3
   ATP + CoA + H+ + fa6 → PPi + AMP + Iso-C16:0 CoA  (cytosol)

440. Dinucleotide nucleotidohydrolase, EC 3.6.1.9
   H2O + Dinucleotide → 2 Mononucleotide  (cytosol)

441. Ferrocytochrome c2:oxygen oxidoreductase, EC 1.7.2.1
   O2 + 4 Ferrocytochrome c2 → 2 H2O + 4 Ferricytochrome c2  (cytosol)

442. rxn05778, EC 1.4.1.1, 1.4.1.2, 1.4.1.3, 1.4.1.4, 1.4.1.5, 1.4.1.7, 1.4.1.8, 1.4.1.9, 1.4.1.10, 1.4.1.12, 1.4.1.15, 1.4.1.19, 1.4.1.20
   NADH + NH3 + 2-Oxo acid → H2O + NAD + alpha-Amino acid  (cytosol)

443. rxn05779, EC 1.4.1.1, 1.4.1.2, 1.4.1.3, 1.4.1.4, 1.4.1.5, 1.4.1.7, 1.4.1.8, 1.4.1.9, 1.4.1.10, 1.4.1.12, 1.4.1.15, 1.4.1.19, 1.4.1.20
   NADPH + NH3 + 2-Oxo acid → H2O + NADP + alpha-Amino acid  (cytosol)

444. Aldehyde:NAD+ oxidoreductase, EC 1.2.1.3
   H2O + NAD + RCHO → NADH + Carboxylic acid + 2 H+  (cytosol)

445. 3-Acylpyruvate acylhydrolase, EC 3.7.1.5
   H2O + 3-Acylpyruvate → Pyruvate + Carboxylic acid + H+  (cytosol)

446. Secondary_alcohol:NAD+ oxidoreductase, EC 1.1.1.1
   NADH + H+ + Ketone → NAD + Secondary alcohol  (cytosol)

447. primary_alcohol:NADP+ oxidoreductase, EC 1.1.1.2, 1.1.1.71
   NADPH + H+ + RCHO → NADP + 1-Alcohol  (cytosol)

448. Orthophosphoric-monoester phosphohydrolase (alkaline optimum), EC 3.1.3.1, 3.1.3.2
   H2O + Phosphate monoester → Phosphate + Alcohol + H+  (cytosol)

449. Carboxylic-ester hydrolase, EC 3.1.1.1
   H2O + Carboxylic ester → Carboxylic acid + Alcohol + H+  (cytosol)

450. Dethiobiotin:sulfur sulfurtransferase, EC 2.8.1.6
   2 S-Adenosyl-L-methionine + S + Dethiobiotin → 2 L-Methionine + BIOT + 2 5'-Deoxyadenosine  (cytosol)

451. L-Histidinal:NAD+ oxidoreductase, EC 1.1.1.23
   2 NADH + H+ + L-Histidine → H2O + 2 NAD + L-Histidinal  (cytosol)

452. 2-Lysophosphatidylcholine acylhydrolase, EC 3.1.1.5
   2 H2O + Lecithin → 2 Carboxylic acid + 2 H+ + Glycerophosphocholine  (cytosol)

453. L-Ornithine:2-oxo-acid aminotransferase, EC 2.6.1.13
   Ornithine + 2-Oxo acid ⇌ H+ + L-Glutamate5-semialdehyde + L-Amino acid  (cytosol)

454. glutamate-5-semialdehyde dehydrogenase, EC 1.2.1.41
   NADH + L-Glutamyl 5-phosphate ⇌ NAD + Phosphate + L-Glutamate5-semialdehyde  (cytosol)

455. triacylglycerol acylhydrolase, EC 3.1.1.3, 3.1.1.34, 3.1.1.79
   H2O + Triglyceride → Carboxylic acid + H+ + 1,2-Diacyl-sn-glycerol  (cytosol)

456. 1,2-Diacyl-sn-glycerol acylhydrolase, EC 3.1.1.3
   H2O + 1,2-Diacyl-sn-glycerol → Carboxylic acid + H+ + 2-Glyceride  (cytosol)

457. acyl-[acyl-carrier-protein]:NAD+ oxidoreductase, EC 1.3.1.9
   NADH + H+ + trans-2,3-Dehydroacyl-[acyl-carrier protein] → NAD + Acyl-[acyl-carrier protein]  (cytosol)

458. Acyl-[acyl-carrier protein]:NADP+ oxidoreductase (A-specific), EC 1.3.1.10, 1.3.1.39
   NADPH + H+ + trans-2,3-Dehydroacyl-[acyl-carrier protein] → NADP + Acyl-[acyl-carrier protein]  (cytosol)

459. NADH:ubiquinone oxidoreductase, EC 1.6.5.3
   NADH + H+ + Q → NAD + QH2  (cytosol)

460. Protein glutamine amidohydrolase, EC 3.5.1.44
   H2O + Protein glutamine → NH3 + Protein glutamate  (cytosol)

461. ATP:protein-L-histidine N(pi)-phosphotransferase, EC 2.7.13.1
   ADP + H+ + Protein N-pros-phosphohistidine → ATP + Protein histidine  (cytosol)

462. UDP-N-acetyl-D-glucosamine:phosphatidylinositol, EC 2.4.1.198
   UDP-N-acetylglucosamine + 1-Phosphatidyl-myo-inositol ⇌ UDP + N-Acetyl-D-glucosaminylphosphatidylinositol  (cytosol)

463. Hydorogen-peroxide:hydrogen-peroxide oxidoreductase, EC 1.11.1.6
   2 O2 + 2 3-Hydroxyanthranilate → 2 H2O2 + 2 H+ + Cinnavalininate  (cytosol)

464. N-Acyl-D-glucosamine 6-phosphate 2-epimerase, EC 5.1.3.9
   N-Acyl-D-mannosamine 6-phosphate ⇌ N-Acyl-D-glucosamine 6-phosphate  (cytosol)

465. UDPgalactose:beta-D-galactosyl-1,4-N-acetyl-D-glucosaminide, EC 2.4.1.87
   UDP-galactose + beta-D-Galactosyl-1,4-N-acetyl-D-glucosaminyl-R ⇌ UDP + alpha-D-Galactosyl-1,3-beta-D-galactosyl-1,4-N-acetyl-D- glucosaminyl-R  (cytosol)

466. rxn06285, EC 2.1.1.72
   S-Adenosyl-L-methionine + DNA adenine → S-Adenosyl-homocysteine + H+ + DNA 6-methylaminopurine  (cytosol)

467. S-Adenosyl-L-methionine:DNA-cytosine N-methyltransferase, EC 2.1.1.113
   S-Adenosyl-L-methionine + DNA cytosine → S-Adenosyl-homocysteine + H+ + DNA N4-methylcytosine  (cytosol)

468. tRNA-uridine uracilmutase, EC 5.4.99.12
   tRNA uridine → tRNA pseudouridine  (cytosol)

469. alpha-L-fucoside fucohydrolase, EC 3.2.1.51
   H2O + alpha-L-Fucoside → Alcohol + L-Fucose  (cytosol)

470. (3R)-3-Hydroxyacyl-CoA hydro-lyase, EC 4.2.1.17
   (R)-3-Hydroxyacyl-CoA ⇌ H2O + cis-2,3-Dehydroacyl-CoA  (cytosol)

471. S-Adenosyl-L-methionine:unsaturated-phospholipid methyltransferase, EC 2.1.1.79
   S-Adenosyl-L-methionine + Phospholipid olefinic fatty acid → S-Adenosyl-homocysteine + H+ + Phospholipid cyclopropane fatty acid  (cytosol)

472. ADP-D-ribosyl-[dinitrogen reductase] ADPribosylhydrolase, EC 3.2.2.24
   H2O + ADP-D-ribosyl-[dinitrogen reductase] ⇌ ADP-D-ribose + [Dinitrogen reductase]  (cytosol)

473. rxn06394, EC 3.2.1.18
   H2O + GM3 → Neu5Ac + LacCer  (cytosol)

474. Hydrogen selenide:NADP+ oxidoreductase, EC 1.8.1.2
   3 NADP + 9 H+ + Selenite → 3 H2O + 3 NADPH + Selenide  (cytosol)

475. Diphthine:ammonia ligase (ADP-forming), EC 6.3.2.22
   ATP + NH3 + Diphthine → ADP + Phosphate + H+ + Diphthamide  (cytosol)

476. tRNA-guanine:queuine tRNA-ribosyltransferase, EC 2.4.2.29
   Base Q + tRNA guanine → H+ + Guanine + tRNA queuine  (cytosol)

477. Monoamide of a dicarboxylic acid amidohydrolase, EC 3.5.1.3
   H2O + Monoamide of a dicarboxylic acid → NH3 + Dicarboxylate  (cytosol)

478. S-Adenosyl-L-methionine:mRNA (guanine-N7-)-methyltransferase, EC 2.1.1.56
   S-Adenosyl-L-methionine + G(5')pppR-RNA → S-Adenosyl-homocysteine + m7G(5')pppR-RNA  (cytosol)

479. (S)-2-haloacid halidohydrolase, EC 3.8.1.2, 3.8.1.10
   H2O + (S)-2-Haloacid ⇌ 2 H+ + Halide + (R)-2-Hydroxyacid  (cytosol)

480. Monocarboxylic acid amide amidohydrolase, EC 3.5.1.4
   H2O + Monocarboxylic acid amide → NH3 + Carboxylic acid  (cytosol)

481. NADH:protein-disulfide oxidoreductase, EC 1.8.1.8
   NAD + Protein dithiol → NADH + H+ + Protein disulfide  (cytosol)

482. NADPH:protein-disulfide oxidoreductase, EC 1.8.1.8
   NADP + Protein dithiol ⇌ NADPH + H+ + Protein disulfide  (cytosol)

483. UDPglucose:poly(glycerol-phosphate) alpha-D-glucosyltransferase, EC 2.4.1.52
   UDP-glucose + (Glycerophosphate)n ⇌ UDP + alpha-D-Glucosylpoly(glycerol phosphate)  (cytosol)

484. S-(2-Hydroxyacyl)glutathione hydrolase, EC 3.1.2.6
   H2O + S-(2-Hydroxyacyl)glutathione → GSH + 2-Hydroxy carboxylate  (cytosol)

485. (5-Glutamyl)-peptide:amino-acid 5-glutamyltransferase, EC 2.3.2.2
   H+ + Amino acid + (5-L-Glutamyl)-peptide ⇌ Peptide + 5-L-Glutamyl amino acid  (cytosol)

486. (5-Glutamyl)-peptide:amino-acid 5-glutamyltransferase, EC 2.3.2.2
   H+ + Se-Methylselenocysteine + (5-L-Glutamyl)-peptide ⇌ 5-L-Glutamyl-Se-methylselenocysteine + Peptide  (cytosol)

487. S-Adenosyl-L-methionine:protein-L-isoaspartate O-methyltransferase, EC 2.1.1.77
   S-Adenosyl-L-methionine + Protein L-isoaspartate → S-Adenosyl-homocysteine + Protein L-isoaspartate methyl ester  (cytosol)

488. Aminoacyl-tRNA aminoacylhydrolase, EC 3.1.1.29
   H2O + N-Substituted aminoacyl-tRNA → H+ + tRNA + N-Substituted amino acid  (cytosol)

489. rxn06655, EC 1.1.1.170, 1.1.1.270, 1.14.13.72
   3 NADPH + 3 O2 + 3 H+ + Methostenol → 4 H2O + 3 NADP + CO2 + Lathosterol  (cytosol)

490. biotin-carboxyl-carrier-protein:carbon-dioxide ligase (ADP-forming), EC 6.3.4.14
   ATP + H2CO3 + Holo-[carboxylase] ⇌ ADP + Phosphate + H+ + Carboxybiotin-carboxyl-carrier protein  (cytosol)

491. Digalactosyl-diacylglycerol galactohydrolase, EC 3.2.1.22
   H2O + DGDG → Galactose + MGDG  (cytosol)

492. rxn06760, EC 3.2.1.18
   H2O + GD1a → Neu5Ac + GM1  (cytosol)

493. D-Galactosyl-N-acetyl-D-galactosaminyl-(N-acetylneuraminyl)-D-, EC 3.2.1.23
   H2O + GM1 → Galactose + GM2  (cytosol)

494. rxn06752, EC 3.2.1.18
   H2O + GM2 → Neu5Ac + GA2  (cytosol)

495. Cyanoglycoside glucohydrolase, EC 3.2.1.21
   H2O + Cyanoglycoside → D-Glucose + Cyanohydrin  (cytosol)

496. rxn06889, EC 1.1.1.1
   cis-3-Chloro-2-propene-1-ol → 2 H+ + cis-3-Chloroallyl aldehyde  (cytosol)

497. Formyl-L-methionyl peptide amidohydrolase, EC 3.5.1.88
   H2O + Formyl-L-methionyl peptide ⇌ Formate + H+ + Methionyl peptide  (cytosol)

498. rubredoxin:superoxide oxidoreductase, EC 1.15.1.2
   2 H+ + O2- + Reduced rubredoxin ⇌ H2O2 + Oxidized rubredoxin  (cytosol)

499. rxn07056, EC 3.5.1.1, 3.5.1.2, 3.5.1.3, 3.5.1.4, 3.5.1.5, 3.5.1.6, 3.5.1.12, 3.5.1.19, 3.5.1.20, 3.5.1.29, 3.5.1.30, 3.5.1.35, 3.5.1.38, 3.5.1.42, 3.5.1.43, 3.5.1.44
   H2O + Amide → NH3 + Carboxylic acid  (cytosol)

500. rxn07059, EC 3.5.3.5, 3.5.3.6, 3.5.3.9, 3.5.3.12, 3.5.3.13
   NH3 + Amide → H2O + H+ + Amidines  (cytosol)

501. alpha-D-glucuronate:N-acetyl-beta-D-galactosaminyl-(1->4)-beta-D-, EC 2.4.1.226
   UDPglucuronate + N-Acetyl-beta-D-galactosaminyl-(1->4)-beta-D- glucuronosylproteoglycan ⇌ UDP + beta-D-Glucuronosyl-(1->3)-N-acetyl-beta-D-galactosaminyl-(1->4)- beta-D-glucuronosylproteoglycan  (cytosol)

502. NADH:quinone oxidoreductase, EC 1.6.5.2
   NADH + H+ + Chinone → NAD + Quinol  (cytosol)

503. rxn07846, EC 4.6.1.-
   2 GTP ⇌ 2 PPi + cdiGMP  (cytosol)

504. 3-oxoacyl-[acyl-carrier-protein] reductase (n-C4:0), EC 1.1.1.100
   NADPH + H+ + Acetoacetyl-ACP → NADP + (R)-3-Hydroxyacyl-[acyl-carrier protein]  (cytosol)

505. 3-oxoacyl-[acyl-carrier-protein] synthase (n-C12:1), EC 2.3.1.41
   H+ + Malonyl-acyl-carrierprotein- + cis-dec-3-enoyl-[acyl-carrier protein] → CO2 + ACP + 3-oxo-cis-dodec-5-enoyl-[acyl-carrier protein]  (cytosol)

506. 3-oxoacyl-[acyl-carrier-protein] reductase (n-C12:1), EC 1.1.1.100
   NADPH + H+ + 3-oxo-cis-dodec-5-enoyl-[acyl-carrier protein] → NADP + (R)-3-hydroxy-cis-dodec-5-enoyl-[acyl-carrier protein]  (cytosol)

507. Arbutin 6-phosphate glucohydrolase, EC 3.2.1.86
   H2O + Arbutin-6P → D-glucose-6-phosphate + Quinol  (cytosol)

508. Biotin synthase, EC 2.8.1.6
   S-Adenosyl-L-methionine + S + Dethiobiotin → L-Methionine + H+ + BIOT + 5'-Deoxyadenosine  (cytosol)

509. diacylglycerol kinase (n-C12:0), EC 2.7.1.107
   ATP + 1,2-Diacyl-sn-glycerol didodecanoyl → ADP + 1,2-didodecanoyl-sn-glycerol 3-phosphate  (cytosol)

510. diacylglycerol kinase (n-C14:0), EC 2.7.1.107
   ATP + 1,2-Diacyl-sn-glycerol ditetradecanoyl → ADP + 1,2-ditetradecanoyl-sn-glycerol 3-phosphate  (cytosol)

511. diacylglycerol kinase (n-C14:1), EC 2.7.1.107
   ATP + 1,2-Diacyl-sn-glycerol ditetradec-7-enoyl → ADP + 1,2-ditetradec-7-enoyl-sn-glycerol 3-phosphate  (cytosol)

512. diacylglycerol kinase (n-C16:0), EC 2.7.1.107
   ATP + 1,2-Diacyl-sn-glycerol dihexadecanoyl → ADP + 1,2-dihexadecanoyl-sn-glycerol 3-phosphate  (cytosol)

513. diacylglycerol kinase (n-C16:1), EC 2.7.1.107
   ATP + 1,2-Diacyl-sn-glycerol dihexadec-9-enoyl → ADP + 1,2-dihexadec-9-enoyl-sn-glycerol 3-phosphate  (cytosol)

514. diacylglycerol kinase (n-C18:0), EC 2.7.1.107
   ATP + 1,2-Diacyl-sn-glycerol dioctadecanoyl → ADP + 1,2-dioctadecanoyl-sn-glycerol 3-phosphate  (cytosol)

515. diacylglycerol kinase (n-C18:1), EC 2.7.1.107
   ATP + 1,2-Diacyl-sn-glycerol dioctadec-11-enoyl → ADP + 1,2-dioctadec-11-enoyl-sn-glycerol 3-phosphate  (cytosol)

516. enoyl-[acyl-carrier-protein] reductase (NADH) (n-C12:1), EC 1.3.1.9
   NADH + H+ + trans-3-cis-5-dodecenoyl-[acyl-carrier protein] → NAD + cis-dodec-5-enoyl-[acyl-carrier protein]  (cytosol)

517. 3-oxoacyl-[acyl-carrier-protein] synthase (n-C14:1), EC 2.3.1.41
   H+ + Malonyl-acyl-carrierprotein- + cis-dodec-5-enoyl-[acyl-carrier protein] → CO2 + ACP + 3-oxo-cis-myristol-7-eoyl-[acyl-carrier protein]  (cytosol)

518. 3-oxoacyl-[acyl-carrier-protein] reductase (n-C14:1), EC 1.1.1.100
   NADPH + H+ + 3-oxo-cis-myristol-7-eoyl-[acyl-carrier protein] → NADP + (R)-3-hydroxy-cis-myristol-7-eoyl-[acyl-carrier protein]  (cytosol)

519. enoyl-[acyl-carrier-protein] reductase (NADPH) (n-C12:1), EC 1.3.1.10
   NADPH + H+ + trans-3-cis-5-dodecenoyl-[acyl-carrier protein] → NADP + cis-dodec-5-enoyl-[acyl-carrier protein]  (cytosol)

520. enoyl-[acyl-carrier-protein] reductase (NADH) (n-C14:1), EC 1.3.1.9
   NADH + H+ + trans-3-cis-7-myristoleoyl-[acyl-carrier protein] → NAD + Tetradecenoyl-ACP  (cytosol)

521. enoyl-[acyl-carrier-protein] reductase (NADPH) (n-C14:1), EC 1.3.1.10
   NADPH + H+ + trans-3-cis-7-myristoleoyl-[acyl-carrier protein] → NADP + Tetradecenoyl-ACP  (cytosol)

522. enoyl-[acyl-carrier-protein] reductase (NADH) (n-C16:1), EC 1.3.1.9
   NADH + H+ + trans-3-cis-9-palmitoleoyl-[acyl-carrier protein] → NAD + Hexadecenoyl-ACP  (cytosol)

523. enoyl-[acyl-carrier-protein] reductase (NADPH) (n-C16:1), EC 1.3.1.10
   NADPH + H+ + trans-3-cis-9-palmitoleoyl-[acyl-carrier protein] → NADP + Hexadecenoyl-ACP  (cytosol)